RAW264_7 copy (mabouelkheirdepauw/testxml): Miscellaneous
Organism: Mus musculus
9 reactions and 23 genes.

1. Alcohol dehydrogenase (methanol) (ALCD1), EC 1.1.1.244
   Methanol + NAD+ <-> Formaldehyde + H+ + NADH  (cytoplasm)
   Genes: (Adh7) or (S0001) or (Adh1 and S0001) or (Adh5) or (S0001) or (Adhfe1) or (S0001 and S0001) or (Ptgr3) or (S0001) or (S0001 and Adh1) or (Ptgr3) or (Adh4) or (Adh1)

2. Catalase A  peroxisomal (CATp), EC 1.11.1.21, 1.11.1.6
   2 Hydrogen peroxide -> 2 H2O + O2  (peroxisome)
   Genes: Cat

3. Carboxylic acid dissociation (H2CO3D)
   CO2 + H2O <-> carbonic acid  (cytoplasm)
   Genes: (Ca3) or (Ca12) or (Ca13) or (Ca4) or (Ca7) or (Ca14) or (Ca7) or (Ca12) or (Ca1) or (Ca9) or (Ca2)

4. Carboxylic acid dissociation (H2CO3D2)
   H+ + Bicarbonate <-> carbonic acid  (cytoplasm)

5. Carboxylic acid dissociation, mitochondrial (H2CO3D2m)
   H+ + Bicarbonate <-> carbonic acid  (mitochondrion)

6. Carboxylic acid dissociation (H2CO3Dm)
   CO2 + H2O <-> carbonic acid  (mitochondrion)
   Genes: (Ca5a) or (Ca5b)

7. Inorganic diphosphatase, endoplasmic reticulum (PPAer), EC 3.6.1.1
   H2O + Diphosphate -> H+ + 2 Phosphate  (endoplasmic_reticulum)
   Genes: (G6pc1) or (G6pc3) or (G6pc2)

8. Inorganic diphosphatase, nuclear (PPAn), EC 3.6.1.1
   H2O + Diphosphate -> H+ + 2 Phosphate  (nucleus)

9. Peroxidase (multiple substrates) (PRDXl), EC 1.11.1.21, 1.11.1.6, 1.11.1.7
   Hydrogen peroxide + Methanol -> Formaldehyde + 2 H2O  (lysosome)
   Genes: Mpo

Genes: Adh7, S0001, Adh1, Adh5, Adhfe1, Ptgr3, Adh4, Cat, Ca3, Ca12, Ca13, Ca4, Ca7, Ca14, Ca1, Ca9, Ca2, Ca5a, Ca5b, G6pc1, G6pc3, G6pc2, Mpo